One subsystem of 84112.3 (emmamglass/Bacterial_Pathogens_GENRE_Database), a genome-scale metabolic model of Eggerthella lenta: 37 reactions.
The model file names no subsystems; reactions are grouped by the subsystem or pathway that their identifiers have in BiGG, VMH, KEGG or MetaCyc, so a group may be only a fragment of its pathway.

1. ATP phosphohydrolase (polar-amino-acid-importing)
   LL-2,6-Diaminopimelate [extracellular] + H2O [cytosol] + ATP [cytosol] => ADP [cytosol] + Phosphate [cytosol] + H+ [cytosol] + LL-2,6-Diaminopimelate [cytosol]

2. Light_rxn_1
   2 NADPH [cytosol] + O2 [cytosol] + 14 H+ [cytosol] => 2 H2O [extracellular] + 12 H+ [extracellular] + 2 NADP [cytosol]

3. manganese transport in via proton symport, EC 2.A.55.-.-
   Mn2+ [extracellular] + H+ [extracellular] <=> Mn2+ [cytosol] + H+ [cytosol]

4. calcium transport in/out via proton antiporter, EC 2.A.19.-.-
   Ca2+ [extracellular] + H+ [extracellular] <=> Ca2+ [cytosol] + H+ [cytosol]

5. Transport of dethiobiotin, mitochondrial
   Dethiobiotin [extracellular] <=> Dethiobiotin [cytosol]

6. magnesium transport in/out via permease (no H+), EC 1.A.35.-.-
   Mg [extracellular] <=> Mg [cytosol]

7. magnesium (Mg+2) transport in/out via proton antiport (periplasm)
   2 H+ [extracellular] + Mg [extracellular] <=> 2 H+ [cytosol] + Mg [cytosol]

8. Squalene-2,3-epoxide endoplamic reticular transport
   Squalene 2,3-oxide [extracellular] <=> Squalene 2,3-oxide [cytosol]

9. Co(III) Reductase: S. oneidensis
   methymenaquinol 7 [extracellular] + 2 Co3+ [extracellular] <=> methylmenaquinone 7 [cytosol] + 2 H+ [cytosol] + 2 Co2+ [cytosol]

10. cobalt (Co+2) transport out via proton antiport (periplasm)
   H+ [extracellular] + Co2+ [extracellular] <=> H+ [cytosol] + Co2+ [cytosol]

11. Nitrite Reductase, EC 1.7.2.2
   Nitrite [extracellular] + H+ [extracellular] + 3 methymenaquinol 7 [extracellular] <=> 2 H2O [cytosol] + NH3 [cytosol] + 3 methylmenaquinone 7 [cytosol]

12. Mitochondrial thiamine pyrophosphate carrier 1
   TPP [extracellular] <=> TPP [cytosol]

13. Potassium uptake, EC 1.A.1.-.-
   K+ [extracellular] <=> K+ [cytosol]

14. Intracellular_FADH2_transport
   FADH2 [extracellular] <=> FADH2 [cytosol]

15. carboxymycobactin-Fe3-loading
   carboxymycobactin-T--R8-carbon--final-carbon-is-carboxyl-group [extracellular] + fe3 [extracellular] <=> iron-III--chelated-carboxymycobactin-T--R8-carbon--final-carbon-is-carboxyl-group [cytosol]

16. Trans-Rxnbwi-115637.Ce.Maizeexp.Trp_Trp, EC 2.A.3.1.-
   L-Tryptophan [extracellular] + H+ [extracellular] <=> L-Tryptophan [cytosol] + H+ [cytosol]

17. Cotransport of L-cysteine and H+
   2 H+ [extracellular] + 2 L-Cysteine [extracellular] <=> 2 H+ [cytosol] + 2 L-Cysteine [cytosol]

18. Ferric Iron Updtake (Oxidizing), Plasma Membrane
   O2 [extracellular] + 4 H+ [extracellular] + 4 Fe2+ [extracellular] <=> 2 H2O [cytosol] + 4 fe3 [cytosol]

19. L-lysine transport via diffusion (extracellular to periplasm)
   L-Lysine [extracellular] <=> L-Lysine [cytosol]

20. Chloride/Proton Antiport
   2 Cl- [extracellular] + H+ [extracellular] <=> H+ [cytosol] + 2 Cl- [cytosol]

21. O2 Transport (Diffusion), Nucleus
   O2 [extracellular] <=> O2 [cytosol]

22. L-isoleucine transport via diffusion (extracellular to periplasm)
   L-Isoleucine [extracellular] <=> L-Isoleucine [cytosol]

23. Trans-Rxnbwi-115637.Ce.Maizeexp.Thr_Thr
   H+ [extracellular] + L-Threonine [extracellular] <=> H+ [cytosol] + L-Threonine [cytosol]

24. Cotransport of L-methionine and H+
   2 L-Methionine [extracellular] + 2 H+ [extracellular] <=> 2 L-Methionine [cytosol] + 2 H+ [cytosol]

25. D-Glucose Transport Via Pep:Pyr Pts
   D-Glucose [extracellular] + Phosphoenolpyruvate [cytosol] => Pyruvate [cytosol] + D-glucose-6-phosphate [cytosol]

26. Trans-Rxnbwi-115637.Ce.Maizeexp.Asn_Asn
   H+ [extracellular] + L-Asparagine [extracellular] <=> H+ [cytosol] + L-Asparagine [cytosol]

27. L-tyrosine transport via diffusion (extracellular to periplasm)
   L-Tyrosine [extracellular] <=> L-Tyrosine [cytosol]

28. aspartate-glutamate peroxisomal shuttle
   L-Glutamate [extracellular] + L-Aspartate [extracellular] <=> L-Glutamate [cytosol] + L-Aspartate [cytosol]

29. Na+/Proline-L Symporter
   L-Proline [extracellular] + Na+ [extracellular] <=> L-Proline [cytosol] + Na+ [cytosol]

30. Cotransport of L-phenylalanine and H+
   2 L-Phenylalanine [extracellular] + 2 H+ [extracellular] <=> 2 L-Phenylalanine [cytosol] + 2 H+ [cytosol]

31. sodium independent glutamine/arginine exchange
   L-Arginine [extracellular] + L-Glutamine [extracellular] <=> L-Arginine [cytosol] + L-Glutamine [cytosol]

32. Cotransport of L-alanine and H+
   2 L-Alanine [extracellular] + 2 H+ [extracellular] <=> 2 L-Alanine [cytosol] + 2 H+ [cytosol]

33. Cotransport of L-glycine and H+
   2 Glycine [extracellular] + 2 H+ [extracellular] <=> 2 Glycine [cytosol] + 2 H+ [cytosol]

34. Trans-Rxnbwi-115362.Ce.Maizeexp.Val_Val
   L-Valine [extracellular] <=> L-Valine [cytosol]

35. Cotransport of L-leucine and H+
   2 H+ [extracellular] + 2 L-Leucine [extracellular] <=> 2 H+ [cytosol] + 2 L-Leucine [cytosol]

36. Cotransport of L-histidine and H+
   2 H+ [extracellular] + 2 L-Histidine [extracellular] <=> 2 H+ [cytosol] + 2 L-Histidine [cytosol]

37. Cotransport of L-serine and H+
   2 L-Serine [extracellular] + 2 H+ [extracellular] <=> 2 L-Serine [cytosol] + 2 H+ [cytosol]

Subsystem: Transport